Pathway: Naphthalene degradation - Azospirillum sp. TSH58
KEGG pathway azt00626
Organism: Azospirillum sp. TSH58 (Prokaryotes > Bacteria > Alphaproteobacteria > Azospirillum)
Projected from a reference pathway through KEGG orthologs, so not all of it need apply to this organism.
Only part of this genome's gene assignments is listed here.
Class: Metabolism > Xenobiotics biodegradation and metabolism

Reactions
1-Hydroxymethylnaphthalene => 1-Naphthaldehyde. 1-Hydroxymethylnaphthalene + NAD+ <=> 1-Naphthaldehyde + NADH + H+ (R06917, EC 1.1.1.1). Catalysed by S-(hydroxymethyl)glutathione dehydrogenase / alcohol dehydrogenase: TSH58p_27700; acetaldehyde dehydrogenase / alcohol dehydrogenase: TSH58p_20000; alcohol dehydrogenase, propanol-preferring: TSH58p_31960.
(2-Naphthyl)methanol => 2-Naphthaldehyde. (2-Naphthyl)methanol + NAD+ <=> 2-Naphthaldehyde + NADH + H+ (R06927, EC 1.1.1.1). Catalysed by S-(hydroxymethyl)glutathione dehydrogenase / alcohol dehydrogenase: TSH58p_27700; acetaldehyde dehydrogenase / alcohol dehydrogenase: TSH58p_20000; alcohol dehydrogenase, propanol-preferring: TSH58p_31960.
